NAD metabolism in Rhodococcus rhodochrous ATCC 17895
Subsystem of AGORA2 Rhodococcus rhodochrous ATCC 17895, a genome-scale metabolic model of Rhodococcus rhodochrous ATCC 17895, version 2.01. It holds 17 reactions and 15 genes.

1. L-aspartate oxidase, EC 1.4.3.16
   L-aspartate + Water + O2 -> Hydrogen peroxide + Ammonium + Oxaloacetate  (cytosol)
   Genes: L299_RS0125185
   MetaNetX MNXR81763

2. L-aspartate oxidase, EC 1.4.3.16
   L-aspartate + Fumarate -> proton + Iminoaspartate + Succinate  (cytosol)

3. quinolinate synthase, EC 4.1.99.-
   Dihydroxyacetone phosphate + Iminoaspartate -> 2 Water + hydrogenphosphate + quinolinate(2-)  (cytosol)
   Genes: L299_RS0125190
   MetaNetX MNXR84092

4. Nicotinate-Nucleotide Diphosphorylase (Carboxylating), EC 2.4.2.19
   2 proton + 5-Phospho-alpha-D-ribose 1-diphosphate + quinolinate(2-) -> Carbon dioxide + Nicotinate D-ribonucleotide + Diphosphate  (cytosol)
   Genes: L299_RS0125180
   Rhea 12736; KEGG R03348; MetaNetX MNXR101980

5. Nicotinate-Nucleotide Adenylyltransferase, EC 2.7.7.1, 2.7.7.18
   ATP + proton + Nicotinate D-ribonucleotide -> Deamino-NAD+ + Diphosphate  (cytosol)
   Genes: L299_RS0119290
   Rhea 22863; KEGG R03005; MetaNetX MNXR101978

6. NAD synthase (nh3), EC 6.3.1.5, 6.3.5.1
   ATP + Deamino-NAD+ + Ammonium -> AMP + proton + Nicotinamide adenine dinucleotide + Diphosphate  (cytosol)
   Genes: L299_RS0100975
   Rhea 21191; KEGG R00189; MetaNetX MNXR101897

7. Nicotinate-nucleotide dimethylbenzimidazole phosphoribosyltransferase, EC 2.4.2.21
   5,6-Dimethylbenzimidazole + Nicotinate D-ribonucleotide -> N1-(5-Phospho-alpha-D-ribosyl)-5,6-dimethylbenzimidazole + proton + Nicotinate  (cytosol)
   Genes: L299_RS0126050
   MetaNetX MNXR3837

8. NAPRTase, EC 2.4.2.11
   proton + Nicotinate + 5-Phospho-alpha-D-ribose 1-diphosphate -> Nicotinate D-ribonucleotide + Diphosphate  (cytosol)
   Genes: L299_RS0107920
   MetaNetX MNXR101910

9. Nicotinate D-Ribonucleotide Phosphohydrolase, EC 3.1.3.-, 3.1.3.5
   Water + Nicotinate D-ribonucleotide -> Nicotinate D-ribonucleoside + hydrogenphosphate  (cytosol)
   Genes: L299_RS0128170
   Rhea 30938; KEGG R03346; MetaNetX MNXR102027

10. nucleotide phosphatase, EC 2.4.2.1
   proton + Nicotinate + alpha-D-Ribose 1-phosphate <-> Nicotinate D-ribonucleoside + hydrogenphosphate  (cytosol)
   Genes: L299_RS0112060
   MetaNetX MNXR3856

11. L-aspartate oxidase, EC 1.4.3.16
   L-aspartate + O2 -> Hydrogen peroxide + proton + Iminoaspartate  (cytosol)
   Genes: L299_RS0125185
   MetaNetX MNXR81767

12. NAD Kinase, EC 2.7.1.23
   ATP + Nicotinamide adenine dinucleotide -> ADP + proton + Nicotinamide adenine dinucleotide phosphate  (cytosol)
   Genes: L299_RS0101825
   Rhea 18632; KEGG R00104; MetaNetX MNXR101882

13. NAD kinase (dTTP), EC 2.7.1.23
   dTTP + Nicotinamide adenine dinucleotide -> dTDP + proton + Nicotinamide adenine dinucleotide phosphate  (cytosol)
   Genes: L299_RS0101825
   MetaNetX MNXR94325

14. Purine-Nucleoside Phosphorylase, EC 2.4.2.-, 2.4.2.1
   hydrogenphosphate + N-Ribosylnicotinamide <-> proton + Nicotinamide + alpha-D-Ribose 1-phosphate  (cytosol)
   Genes: L299_RS0112060
   KEGG R02294; MetaNetX MNXR103048

15. nicotinamidase, EC 3.5.1.19
   Water + Nicotinamide -> Nicotinate + Ammonium  (cytosol)
   Genes: L299_RS0107915
   MetaNetX MNXR83458

16. NAD(P) transhydrogenase (B-specific), EC 1.6.1.1
   Nicotinamide adenine dinucleotide + Nicotinamide adenine dinucleotide phosphate - reduced <-> Nicotinamide adenine dinucleotide - reduced + Nicotinamide adenine dinucleotide phosphate  (cytosol)
   Genes: L299_RS0104575 or (L299_RS0117775 or L299_RS0117780) or L299_RS0117785
   MetaNetX MNXR3771

17. NAD(P) transhydrogenase, EC 1.6.1.1
   2 proton [extracellular space] + Nicotinamide adenine dinucleotide - reduced [cytosol] + Nicotinamide adenine dinucleotide phosphate [cytosol] -> 2 proton [cytosol] + Nicotinamide adenine dinucleotide [cytosol] + Nicotinamide adenine dinucleotide phosphate - reduced [cytosol]
   Genes: (L299_RS0117785 and (L299_RS0117775 or L299_RS0117780)) or L299_RS0104575
   MetaNetX MNXR5035